One subsystem of 2702.173 (emmamglass/bacterialvaginosis_interactions), a genome-scale metabolic model of Gardnerella vaginalis: 9 reactions and 6 genes.
The model file names no subsystems; reactions are grouped by the subsystem or pathway that their identifiers have in BiGG, VMH, KEGG or MetaCyc, so a group may be only a fragment of its pathway.
The model names genes by KEGG entries, such as gva:HMPREF0424_0313. These are probably homologs, not this organism's own genes.

- 5-diphosphomevalonate + ATP => Isopentenyldiphosphate + ADP + Phosphate + CO2 in the cytosol. Atp:(R)-5-Diphosphomevalonate Carboxy-Lyase (Adding Atp; Isopentenyl-Diphosphate-Forming) (EC 4.1.1.33), encoded by gva:HMPREF0424_0313.
- Isopentenyldiphosphate <=> DMAPP in the cytosol. Isopentenylpyrophosphate Isomerase (EC 5.3.3.2), encoded by gva:HMPREF0424_0314.
- Isopentenyldiphosphate + DMAPP => PPi + H+ + Geranyldiphosphate in the cytosol. (2E,6E)-farnesyl diphosphate synthetase (EC 2.5.1.1), encoded by gva:HMPREF0424_0690.
- Geranyldiphosphate + Isopentenyldiphosphate => Farnesyldiphosphate + PPi + H+ in the cytosol. (2E,6E)-farnesyl diphosphate synthase (EC 2.5.1.10), encoded by gva:HMPREF0424_0690.
- Isopentenyldiphosphate + Farnesyldiphosphate => Geranylgeranyl diphosphate + PPi + H+ in the cytosol. Trans,Trans-Farnesyl-Diphosphate:Isopentenyl-Diphosphate Farnesyltranstransferase (EC 2.5.1.29), encoded by gva:HMPREF0424_0690.
- trans,trans,cis-Geranylgeranyl diphosphate + 7 Isopentenyldiphosphate => Bactoprenyl diphosphate + 7 PPi + 7 H+ in the cytosol. Di-Trans,Poly-Cis-Decaprenyl-Diphosphate:Isopentenyl-Diphosphate (EC 2.5.1.31), encoded by gva:HMPREF0424_0451.
- 1-Hydroxy-2-methyl-2-butenyl 4-diphosphate + NADH + H+ => DMAPP + H2O + NAD in the cytosol. (E)-4-hydroxy-3-methylbut-2-en-1-yl diphosphate reductase (EC 1.17.1.2), encoded by tfr:BR63_04245.
- NADPH + H+ + 1-Hydroxy-2-methyl-2-butenyl 4-diphosphate => H2O + NADP + Isopentenyldiphosphate in the cytosol. (E)-4-hydroxy-3-methylbut-2-en-1-yl diphosphate reductase (EC 1.17.1.2), encoded by tfr:BR63_04245.
- Mevalonic acid + 2 NAD + CoA <=> 2 NADH + 2 H+ + HMG-CoA in the cytosol. Hydroxymethylglutaryl-Coa Reductase (EC 1.1.1.88), encoded by gva:HMPREF0424_0360.

Genes: gva:HMPREF0424_0313, tfr:BR63_04245, gva:HMPREF0424_0314, gva:HMPREF0424_0451, gva:HMPREF0424_0360, gva:HMPREF0424_0690

Subsystem: Terpenoid backbone biosynthesis